Gut microbiome atlas model msp_1187: Streptomycin biosynthesis
Organism: [Firmicutes] bacterium CIM:MAG 721 / [Bacillus] sp. CAG:988 (metagenomic species pangenome msp_1187)
3 reactions.
The model file names no subsystems; reactions are grouped by the subsystem or pathway that their identifiers have in BiGG, VMH, KEGG or MetaCyc, so a group may be only a fragment of its pathway.

1. ATP:D-glucose 6-phosphotransferase (rxn00216), EC 2.7.1.1, 2.7.1.2
   ATP + D-Glucose -> ADP + D-glucose-6-phosphate  (cytosol)

2. dTTP:alpha-D-glucose-1-phosphate thymidylyltransferase (rxn01675), EC 2.7.7.24, 2.7.7.33
   Glucose-1-phosphate + TTP <-> PPi + dTDPglucose  (cytosol)

3. dTDPglucose 4,6-hydro-lyase (rxn01997), EC 4.2.1.46
   dTDPglucose -> H2O + dTDP-4-oxo-6-deoxy-D-glucose  (cytosol)